Cardiolipin Biosynthesis CL(10:0/11:0/18:0/20:0) (SMP0176062, PW177754)

Organism: Homo sapiens
Category: Metabolic

Reactions among these elements
1. Dihydroxyacetone phosphate + NADH => Glycerol 3-phosphate + NAD; catalysed by Glycerol-3-phosphate dehydrogenase [NAD(+)], cytoplasmic (GPD1)
2. Decanoyl-CoA + Glycerol 3-phosphate => Coenzyme A + LysoPA(10:0/0:0); catalysed by Glycerol-3-phosphate acyltransferase (GPAM), glycerol-3-phosphate acyltransferase

Proteins
Glycerol-3-phosphate dehydrogenase [NAD(+)], cytoplasmic (GPD1, P21695); 1-Acyl-sn-glycerol-3-phosphate acyltransferase epsilon (AGPAT5, Q9NUQ2); Phosphatidate cytidylyltransferase 2 (CDS2, O95674); CDP-diacylglycerol--glycerol-3-phosphate 3-phosphatidyltransferase, mitochondrial (PGS1, Q32NB8); Phosphatidylglycerophosphatase and protein-tyrosine phosphatase 1 (PTPMT1, Q8WUK0); Cardiolipin synthase (CRLS1, Q9UJA2); Glycerol-3-phosphate acyltransferase

Genes in the diagram
GPAM

Metabolites
CDP-DG(18:0/20:0); Coenzyme A; Cytidine monophosphate; Cytidine triphosphate; Decanoyl-CoA; Dihydroxyacetone phosphate; Glycerol 3-phosphate; Hydrogen Ion; LysoPA(10:0/0:0); NAD; NADH; PG(16:0/16:0); Phosphate; Pyrophosphate; Undecanoyl-CoA; Water

Summary
Cardiolipin (CL) is an important component of the inner mitochondrial membrane where it constitutes about 20% of the total lipid composition. It is essential for the optimal function of numerous enzymes that are involved in mitochondrial energy metabolism (Wikipedia). Cardiolipin biosynthesis occurs mainly in the mitochondria, but there also exists an alternative synthesis route for CDP-diacylglycerol that takes place in the endoplasmic reticulum. This second route may supplement this pathway. All membrane-localized enzymes are coloured dark green in the image. First, dihydroxyacetone phosphate (or glycerone phosphate) from glycolysis is used by the cytosolic enzyme glycerol-3-phosphate dehydrogenase [NAD(+)] to synthesize sn-glycerol 3-phosphate. Second, the mitochondrial outer membrane enzyme glycerol-3-phosphate acyltransferase esterifies an acyl-group to the sn-1 position of sn-glycerol 3-phosphate to form 1-acyl-sn-glycerol 3-phosphate (lysophosphatidic acid or LPA). Third, the enzyme 1-acyl-sn-glycerol-3-phosphate acyltransferase converts LPA into phosphatidic acid (PA or 1,2-diacyl-sn-glycerol 3-phosphate) by esterifying an acyl-group to the sn-2 position of the glycerol backbone. PA is then transferred to the inner mitochondrial membrane to continue cardiolipin synthesis. Fourth, magnesium-dependent phosphatidate cytidylyltransferase catalyzes the conversion of PA into CDP-diacylglycerol. Fifth, CDP-diacylglycerol--glycerol-3-phosphate 3-phosphatidyltransferase synthesizes phosphatidylglycerophosphate (PGP). Sixth, phosphatidylglycerophosphatase and protein-tyrosine phosphatase dephosphorylates PGP to form phosphatidylglycerol (PG). Last, cardiolipin synthase catalyzes the synthesis of cardiolipin by transferring a phosphatidyl group from a second CDP-diacylglycerol to PG. It requires a divalent metal cation cofactor.

References
PMID 16678169, PMID 21173190, PMID 22409430, PMID 18238778, PMID 16460752, PMID 24549054, PMID 7772607, PMID 14702039, PMID 17974005